KBase model GCF_001027025.1, a genome-scale metabolic model of Kosmotoga pacifica: subsystems with one or two reactions
The model file names no subsystems; reactions are grouped by the subsystem or pathway that their identifiers have in BiGG, VMH, KEGG or MetaCyc, so a group may be only a fragment of its pathway.

Pentose and glucuronate interconversions
- ATP + D-Lyxulose <-> ADP + H+ + D-Xylulose5-phosphate in the cytosol. ATP:D-xylulose 5-phosphotransferase (EC 2.7.1.17), encoded by IX53_RS03550.
- ATP + L-Lyxulose <-> ADP + H+ + L-Xylulose 1-phosphate in the cytosol. ATP:L-xylulose 1-phosphotransferase (EC 2.7.1.5), encoded by IX53_RS03545.

Methane metabolism
- ATP + D-fructose-6-phosphate <-> ADP + H+ + D-fructose-1,6-bisphosphate in the cytosol. ATP:D-fructose-6-phosphate 1-phosphotransferase (EC 2.7.1.11), encoded by IX53_RS04560 and IX53_RS00400.
- D-fructose-1,6-bisphosphate <-> Glycerone-phosphate + Glyceraldehyde3-phosphate in the cytosol. D-fructose-1,6-bisphosphate D-glyceraldehyde-3-phosphate-lyase (glycerone-phosphate-forming) (EC 4.1.2.13), encoded by IX53_RS02875.

(aminomethyl)phosphonate degradation
- H2O + PPi -> 2 Phosphate + H+ in the cytosol. diphosphate phosphohydrolase (EC 3.6.1.1), encoded by IX53_RS03740.

Cysteine Metabolism
- H2S2O3 + O-Acetyl-L-serine + trdrd -> Acetate + H+ + Sulfite + L-Cysteine + trdox in the cytosol. O3-acetyl-L-serine:thiosulfate 2-amino-2-carboxyethyltransferase (reducing, L-cysteine-forming) (EC 2.5.1.47, 2.5.1.49), encoded by IX53_RS01415 and IX53_RS04215.

Taurine and hypotaurine metabolism
- ATP + Acetate <-> ADP + Acetylphosphate in the cytosol. ATP:acetate phosphotransferase (EC 2.7.2.1, 2.7.2.15), encoded by IX53_RS02880.

Transport, Vacuolar
- H2O [cytosol] -> H2O [extracellular space]. H2Ot5, no gene assigned.
- L-Lysine [cytosol] + H+ [extracellular space] <-> L-Lysine [extracellular space] + H+ [cytosol]. L-lysine transport out via proton antiport reversible, encoded by IX53_RS07525.

Purine and Pyrimidine Biosynthesis
- S-Dihydroorotate + Menaquinone 8 -> Orotate + Menaquinol 8 in the cytosol. dihydroorotic acid (menaquinone-8) (EC 1.3.3.1), encoded by IX53_RS02435 or IX53_RS01355.

poly(ribitol phosphate) wall teichoic acid biosynthesis I (B. subtilis)
- UDP-N-acetyl-D-mannosamine + Undecaprenyl diphospho N-acetyl-glucosamine <-> UDP + N-Acetyl-beta-D-mannosaminyl-1,4-N-acetyl-D- glucosaminyldiphosphoundecaprenol in the cytosol. UDP-N-acetyl-D-mannosamine:N-acetyl-beta-D-glucosaminyldiphosphoundecaprenol beta-1,4-N-acetylmannosaminyltransferase (EC 2.4.1.187), encoded by IX53_RS02480.

catechol degradation to beta-ketoadipate
- Muconolactone <-> H+ + cis,cis-Muconate in the cytosol. 2,5-Dihydro-5-oxofuran-2-acetate lyase (decyclizing) (EC 5.5.1.1), encoded by IX53_RS00280.

superpathway of phospholipid biosynthesis I (bacteria)
- Glycerol-3-phosphate + strcoa -> CoA + 1-octadecanoyl-sn-glycerol 3-phosphate in the cytosol. acyl-CoA:sn-glycerol-3-phosphate 1-O-acyltransferase (EC 2.3.1.15), encoded by IX53_RS04910 and IX53_RS04260 and IX53_RS01915.

Carbon fixation in photosynthetic organisms
- Sedoheptulose 1,7-bisphosphate <-> Glycerone-phosphate + D-Erythrose4-phosphate in the cytosol. Sedoheptulose 1,7-bisphosphate D-glyceraldehyde-3-phosphate-lyase (EC 4.1.2.-, 4.1.2.13), encoded by IX53_RS02875.
- D-fructose-6-phosphate + Glyceraldehyde3-phosphate <-> D-Xylulose5-phosphate + D-Erythrose4-phosphate in the cytosol. D-Fructose 6-phosphate:D-glyceraldehyde-3-phosphate glycolaldehyde transferase (EC 2.2.1.1), encoded by IX53_RS05195 or IX53_RS05890 or IX53_RS05895.

Peptidoglycan Metabolism
- ATP + NH3 + Undecaprenyl-diphospho-N-acetylmuramoyl-(N-acetylglucosamine)-L-alanyl-D-glutamyl-L-lysyl-D-alanyl-D-alanine -> ADP + Phosphate + H+ + Undecaprenyl-diphospho-N-acetylmuramoyl-(N-acetylglucosamine)-L-alanyl-D-glutaminyl-L-lysyl-D-alanyl-D-alanine in the cytosol. Undecaprenyl-diphospho-N-acetylmuramoyl-(N-acetylglucosamine)- (EC 6.3.1.2), encoded by IX53_RS02490 and IX53_RS09940.

Lipoic acid metabolism
- ATP + Lipoate <-> PPi + Lipoyl-AMP in the cytosol. ATP:lipoate adenylyltransferase (EC 2.7.7.63), encoded by IX53_RS10510.

superpathway of chorismate metabolism
- H2O + GTP -> Formate + H+ + 7,8-Dihydroneopterin 3'-triphosphate in the cytosol. GTP 7,8-8,9-dihydrolase (EC 3.5.4.16), encoded by IX53_RS03980.
- 1-4-Dihydroxy-2-naphthoate + Farnesylfarnesylgeraniol -> CO2 + PPi + 2-Demethylmenaquinol 8 in the cytosol. 1,4-dihydroxy-2-naphthoate octaprenyltransferase (EC 2.5.1.74), no gene assigned.

Oxidoreduction of electron transfer metabolites
- NADH [cytosol] + 4.5 H+ [cytosol] + Ubiquinone-8 [cytosol] <-> NAD [cytosol] + 3.5 H+ [extracellular space] + Ubiquinol-8 [cytosol]. NADH dehydrogenase (ubiquinone-8 & 3.5 protons) (EC 1.6.5.3), encoded by IX53_RS07750 or (IX53_RS01265 and IX53_RS01255 and IX53_RS02700 and IX53_RS01270 and IX53_RS01250 and IX53_RS06770 and IX53_RS01260 and IX53_RS06810).

rubber biosynthesis
- Isopentenyldiphosphate + Farnesyldiphosphate -> PPi + H+ + trans,trans,cis-Geranylgeranyl diphosphate in the cytosol. Farnesyl diphosphate:Isopentenyl diphosphate farnesyl cistransferase (EC 2.5.1.-), encoded by IX53_RS03120.

Glutathione metabolism
- H2O + Cys-Gly <-> Glycine + L-Cysteine in the cytosol. L-cysteinylglycine dipeptidase (EC 3.4.11.1, 3.4.11.2, 3.4.11.23), encoded by IX53_RS08850 or IX53_RS01485 or IX53_RS08085.
- L-Glutamate + Cys-Gly -> H2O + GSH in the cytosol. glutathione gamma-glutamylaminopeptidase (EC 2.3.2.2, 3.4.19.13), no gene assigned.

ATP biosynthesis
- ADP [cytosol] + Phosphate [cytosol] + 4 H+ [extracellular space] <-> H2O [cytosol] + ATP [cytosol] + 3 H+ [cytosol]. F(1)-ATPase (EC 3.6.3.14, 7.1.2.2), encoded by IX53_RS01920 and IX53_RS01935 and IX53_RS01925 and IX53_RS01930.

Carbohydrates and related molecules
- H2O + Salicin-6P -> D-glucose-6-phosphate + Saligenin in the cytosol. 6-phospho-beta-glucosidase, encoded by IX53_RS03660.

Synthesis and degradation of ketone bodies
- Succinyl-CoA + Acetoacetate <-> Succinate + Acetoacetyl-CoA in the cytosol. succinyl-CoA:acetoacetate CoA-transferase (EC 2.8.3.5), encoded by IX53_RS06415 and IX53_RS06410.
- Acetyl-CoA + Acetoacetate -> HMG-CoA in the cytosol. (S)-3-hydroxy-3-methylglutaryl-CoA acetoacetate-lyase (acetyl-CoA-forming) (EC 4.1.3.4), no gene assigned.

enterobacterial common antigen biosynthesis
- UDP-N-acetylglucosamine + Undecaprenylphosphate <-> UMP + Undecaprenyl diphospho N-acetyl-glucosamine in the cytosol. UDP-N-acetyl-D-glucosamine:undecaprenyl-phosphate N-acetyl-D-glucosamine phosphotransferase (EC 2.7.8.33), encoded by IX53_RS05995.

Glycerolipid metabolism
- ATP + Glycerol <-> ADP + H+ + Glycerol-3-phosphate in the cytosol. ATP:glycerol 3-phosphotransferase (EC 2.7.1.30), encoded by IX53_RS05335.
- NAD + Glycerol <-> NADH + H+ + D-Glyceraldehyde in the cytosol. Glycerol:NAD+ oxidoreductase (EC 1.1.1.-, 1.1.1.1, 1.1.1.21), encoded by IX53_RS03285 and IX53_RS01715.

beta-Alanine metabolism
- L-Aspartate + H+ -> CO2 + beta-Alanine in the cytosol. L-aspartate 1-carboxy-lyase (beta-alanine-forming) (EC 4.1.1.11, 4.1.1.15), encoded by IX53_RS04295.
- ATP + beta-Alanine + Pantoate -> PPi + AMP + 2 H+ + PAN in the cytosol. (R)-Pantoate:beta-alanine ligase (AMP-forming) (EC 6.3.2.1), encoded by IX53_RS02890.

Central Metabolism
- CO2 + H+ + Succinyl-CoA + Reducedferredoxin <-> CoA + 2-Oxoglutarate + Oxidizedferredoxin in the cytosol. 2-oxoglutarate synthase (rev) (EC 1.2.7.3), encoded by (IX53_RS10315 and IX53_RS02510) or (IX53_RS10305 and IX53_RS09910) or (IX53_RS10310 and IX53_RS09905) or IX53_RS10320.

Channel-type facilitator
- H+ [extracellular space] + K+ [cytosol] <-> H+ [cytosol] + K+ [extracellular space]. potassium transport out via proton antiport (EC 2.A.37.-.-), encoded by IX53_RS07135 or (IX53_RS07140 and IX53_RS07145).

Styrene degradation
- H2O + Acrylamide -> NH3 + Acrylate in the cytosol. AMID5 (EC 3.5.1.4), encoded by IX53_RS04090.

Butanoate metabolism
- Phosphate + Butyryl-CoA <-> CoA + Butanoylphosphate in the cytosol. butanoyl-CoA:phosphate butanoyltransferase (EC 2.3.1.19), encoded by IX53_RS10335.
- ATP + Butyrate <-> ADP + Butanoylphosphate in the cytosol. ATP:butanoate 1-phosphotransferase (EC 2.7.2.7), encoded by IX53_RS10340 and IX53_RS10330.

Inositol Metabolism
- H2O + DKDI -> H+ + DKH in the cytosol. rxn03931 (EC 3.7.1.-), encoded by IX53_RS05880.

Nucleotide Metabolism
- AMP + Triphosphate <-> ADP + PPi in the cytosol. adenylate kinase (Inorganic triphosphate), encoded by IX53_RS08845.

arsenic detoxification (mammals)
- Arsenite [cytosol] <-> Arsenite [extracellular space]. arsenite transporter via uniport, encoded by IX53_RS05250.

superpathway of histidine, purine, and pyrimidine biosynthesis
- S-Dihydroorotate + Ubiquinone-8 -> Orotate + Ubiquinol-8 in the cytosol. (S)-dihydroorotate:quinone oxidoreductase (EC 1.3.3.1, 1.3.5.2), encoded by IX53_RS02435 or IX53_RS01355.

sedoheptulose bisphosphate bypass
- ATP + Sedoheptulose7-phosphate <-> ADP + H+ + Sedoheptulose 1,7-bisphosphate in the cytosol. ATP:Sedoheptulose 7-phosphate 1-phosphotransferase (EC 2.7.1.11), encoded by IX53_RS04560 and IX53_RS00400.

superpathway of (Kdo)2-lipid A biosynthesis
- D-Ribulose5-phosphate -> D-Arabinose5-phosphate in the cytosol. D-arabinose-5-phosphate aldose-ketose-isomerase (EC 5.3.1.13), no gene assigned.

Toluene degradation
- H2O + NADP + p-Hydroxybenzaldehyde -> NADPH + 2 H+ + 4-Hydroxybenzoate in the cytosol. 4-Hydroxybenzaldehyde:NADP+ oxidoreductase (EC 1.2.1.7), no gene assigned.

Threonine and Lysine Metabolism
- NADPH + NH3 + 2 H+ + tetrahydrodipicolinate -> NADP + meso-2,6-Diaminopimelate in the cytosol. diaminopimelate dehydrogenase, no gene assigned.

Transport, extracellular
- Ca2+ [extracellular space] + H+ [cytosol] -> Ca2+ [cytosol] + H+ [extracellular space]. calcium transport in/out via proton antiporter (EC 2.A.19.-.-), no gene assigned.

Teichoic acid biosynthesis
- Isopentenyldiphosphate + all-trans-Hexaprenyl diphosphate -> PPi + H+ + all-trans-Heptaprenyl diphosphate in the cytosol. trans-hexaprenyltranstransferase (EC 2.5.1.-, 2.5.1.30), no gene assigned.

Fatty acid synthesis
- 7 H2O + 15 NADP + 9 CoA + 8 CO2 + octadecenoate -> 15 NADPH + Acetyl-CoA + 22 H+ + 8 Malonyl-CoA in the cytosol. b-ketoacyl synthetase (n-C18:1), no gene assigned.

L-lysine biosynthesis I
- Pyruvate + L-Aspartate4-semialdehyde -> 2 H2O + H+ + Dihydrodipicolinate in the cytosol. L-Aspartate-4-semialdehyde hydro-lyase (adding pyruvate and cyclizing) (EC 4.2.1.52), no gene assigned.

Cell Envelope Biosynthesis
- H2O + Octadecenoyl-CoA -> CoA + 2 H+ + octadecenoate in the cytosol. fatty-acid-CoA thioesterase (octadecenoate), no gene assigned.

Valine, leucine, and isoleucine metabolism
- NAD + 2-Isopropylmalate -> NADH + CO2 + 4MOP in the cytosol. 3-isopropylmalate dehydrogenase, no gene assigned.
- NADH + H+ + Dimethylacryloyl-CoA -> NAD + Isovaleryl-CoA in the cytosol. acyl-CoA dehydrogenase (isovaleryl-CoA) (EC 1.3.99.10), no gene assigned.

Lipid A-core biosynthesis (E. coli K-12)
- 3 H+ + kdo2-lipid a + ADP-L-glycero-D-manno-heptose -> ADP + heptosyl-kdo2-lipidA in the cytosol. heptosyltransferase I (LPS core synthesis) (EC 2.4.-.-), no gene assigned.
- ADP-L-glycero-D-manno-heptose + heptosyl-kdo2-lipidA -> ADP + heptosyl-heptosyl-kdo2-lipidA in the cytosol. heptosyltransferase II (LPS core synthesis) (EC 2.-.-.-), no gene assigned.

Sulfur metabolism
- NH3 + H+ + 2-Oxobutyrate + H2S -> H2O + Homocysteine in the cytosol. L-homocysteine hydrogen-sulfide-lyase (deaminating; 2-oxobutanoate-forming) (EC 4.4.1.2), no gene assigned.

superpathway of branched chain amino acid biosynthesis
- NADPH + H+ + 2-Aceto-2-hydroxybutanoate -> NADP + 2,3-Dihydroxy-3-methylvalerate in the cytosol. ketol-acid reductoisomerase (2-Acetolactate) (EC 1.1.1.86), no gene assigned.

Nucleotides and nucleic acids
- CO2 + H2O2 + H+ + Allantoin -> 2 H2O + O2 + Urate in the cytosol. uricase (EC 1.7.3.3), no gene assigned.

Fatty Acid Metabolism
- 2 H2O + NADP + Octadecenoyl-CoA -> NADPH + O2 + 2 H+ + strcoa in the cytosol. stearoyl-CoA desaturase (n-C18:0CoA -> n-C18:1CoA), no gene assigned.